# Fatty acid metabolism - Streptomyces viridifaciens
KEGG pathway svr01212
Organism: Streptomyces viridifaciens (Prokaryotes > Bacteria > Actinomycetota > Streptomyces)
Projected from a reference pathway through KEGG orthologs, so not all of it need apply to this organism.
Class: Pathway map

## beta-Oxidation (module M00087, complete in this genome)
1) Palmitoyl-CoA => trans-Hexadec-2-enoyl-CoA. Palmitoyl-CoA + FAD <=> trans-Hexadec-2-enoyl-CoA + FADH2 (R01279, EC 1.3.8.7, 1.3.8.8). Catalysed by acyl-CoA dehydrogenase: CP971_06645, CP971_30800; long-chain-acyl-CoA dehydrogenase: CP971_18270, CP971_25980.
2) trans-Hexadec-2-enoyl-CoA <=> (S)-3-Hydroxyhexadecanoyl-CoA. (S)-3-Hydroxyhexadecanoyl-CoA <=> trans-Hexadec-2-enoyl-CoA + H2O (R04738, EC 4.2.1.17). Catalysed by enoyl-CoA hydratase: CP971_06685; 3-hydroxyacyl-CoA dehydrogenase / enoyl-CoA hydratase / 3-hydroxybutyryl-CoA epimerase: CP971_25990.
3) (S)-3-Hydroxyhexadecanoyl-CoA <=> 3-Oxopalmitoyl-CoA. (S)-3-Hydroxyhexadecanoyl-CoA + NAD+ <=> 3-Oxopalmitoyl-CoA + NADH + H+ (R04737, EC 1.1.1.35). Catalysed by 3-hydroxyacyl-CoA dehydrogenase / enoyl-CoA hydratase / 3-hydroxybutyryl-CoA epimerase: CP971_25990.
4) 3-Oxopalmitoyl-CoA <=> Tetradecanoyl-CoA + Acetyl-CoA. Tetradecanoyl-CoA + Acetyl-CoA <=> CoA + 3-Oxopalmitoyl-CoA (R03991, EC 2.3.1.16). Catalysed by acetyl-CoA acyltransferase: CP971_09640.
5) Tetradecanoyl-CoA => trans-Tetradec-2-enoyl-CoA. Tetradecanoyl-CoA + FAD <=> trans-Tetradec-2-enoyl-CoA + FADH2 (R03990, EC 1.3.8.7, 1.3.8.8). Catalysed by acyl-CoA dehydrogenase: CP971_06645, CP971_30800; long-chain-acyl-CoA dehydrogenase: CP971_18270, CP971_25980.
6) trans-Tetradec-2-enoyl-CoA <=> (S)-3-Hydroxytetradecanoyl-CoA. (S)-3-Hydroxytetradecanoyl-CoA <=> trans-Tetradec-2-enoyl-CoA + H2O (R04740, EC 4.2.1.17). Catalysed by enoyl-CoA hydratase: CP971_06685; 3-hydroxyacyl-CoA dehydrogenase / enoyl-CoA hydratase / 3-hydroxybutyryl-CoA epimerase: CP971_25990.
7) (S)-3-Hydroxytetradecanoyl-CoA <=> 3-Oxotetradecanoyl-CoA. (S)-3-Hydroxytetradecanoyl-CoA + NAD+ <=> 3-Oxotetradecanoyl-CoA + NADH (R04739, EC 1.1.1.35). Catalysed by 3-hydroxyacyl-CoA dehydrogenase / enoyl-CoA hydratase / 3-hydroxybutyryl-CoA epimerase: CP971_25990.
8) 3-Oxotetradecanoyl-CoA <=> Lauroyl-CoA + Acetyl-CoA. Lauroyl-CoA + Acetyl-CoA <=> CoA + 3-Oxotetradecanoyl-CoA (R03858, EC 2.3.1.16). Catalysed by acetyl-CoA acyltransferase: CP971_09640.
9) Lauroyl-CoA => 2-trans-Dodecenoyl-CoA. Lauroyl-CoA + FAD <=> 2-trans-Dodecenoyl-CoA + FADH2 (R03857, EC 1.3.8.7, 1.3.8.8). Catalysed by acyl-CoA dehydrogenase: CP971_06645, CP971_30800; long-chain-acyl-CoA dehydrogenase: CP971_18270, CP971_25980.
10) 2-trans-Dodecenoyl-CoA <=> (S)-3-Hydroxydodecanoyl-CoA. (S)-3-Hydroxydodecanoyl-CoA <=> 2-trans-Dodecenoyl-CoA + H2O (R04170, EC 4.2.1.17). Catalysed by enoyl-CoA hydratase: CP971_06685; 3-hydroxyacyl-CoA dehydrogenase / enoyl-CoA hydratase / 3-hydroxybutyryl-CoA epimerase: CP971_25990.
11) (S)-3-Hydroxydodecanoyl-CoA <=> 3-Oxododecanoyl-CoA. (S)-3-Hydroxydodecanoyl-CoA + NAD+ <=> 3-Oxododecanoyl-CoA + NADH + H+ (R04741, EC 1.1.1.35). Catalysed by 3-hydroxyacyl-CoA dehydrogenase / enoyl-CoA hydratase / 3-hydroxybutyryl-CoA epimerase: CP971_25990.
12) 3-Oxododecanoyl-CoA <=> Decanoyl-CoA + Acetyl-CoA. Decanoyl-CoA + Acetyl-CoA <=> CoA + 3-Oxododecanoyl-CoA (R04742, EC 2.3.1.16). Catalysed by acetyl-CoA acyltransferase: CP971_09640.
13) Decanoyl-CoA => trans-Dec-2-enoyl-CoA. Decanoyl-CoA + FAD <=> trans-Dec-2-enoyl-CoA + FADH2 (R04754, EC 1.3.8.7, 1.3.8.8). Catalysed by acyl-CoA dehydrogenase: CP971_06645, CP971_30800; long-chain-acyl-CoA dehydrogenase: CP971_18270, CP971_25980.
14) trans-Dec-2-enoyl-CoA <=> (S)-Hydroxydecanoyl-CoA. (S)-Hydroxydecanoyl-CoA <=> trans-Dec-2-enoyl-CoA + H2O (R04744, EC 4.2.1.17). Catalysed by enoyl-CoA hydratase: CP971_06685; 3-hydroxyacyl-CoA dehydrogenase / enoyl-CoA hydratase / 3-hydroxybutyryl-CoA epimerase: CP971_25990.
15) (S)-Hydroxydecanoyl-CoA <=> 3-Oxodecanoyl-CoA. Reaction R04743. No gene is listed for this step.
16) 3-Oxodecanoyl-CoA <=> Octanoyl-CoA + Acetyl-CoA. Octanoyl-CoA + Acetyl-CoA <=> CoA + 3-Oxodecanoyl-CoA (R03778, EC 2.3.1.16). Catalysed by acetyl-CoA acyltransferase: CP971_09640.
17) Octanoyl-CoA => trans-Oct-2-enoyl-CoA. Octanoyl-CoA + FAD <=> trans-Oct-2-enoyl-CoA + FADH2 (R03777, EC 1.3.8.7, 1.3.8.8). Catalysed by acyl-CoA dehydrogenase: CP971_06645, CP971_30800; long-chain-acyl-CoA dehydrogenase: CP971_18270, CP971_25980.
18) trans-Oct-2-enoyl-CoA <=> (S)-3-Hydroxyoctanoyl-CoA. (S)-3-Hydroxyoctanoyl-CoA <=> trans-Oct-2-enoyl-CoA + H2O (R04746, EC 4.2.1.17). Catalysed by enoyl-CoA hydratase: CP971_06685; 3-hydroxyacyl-CoA dehydrogenase / enoyl-CoA hydratase / 3-hydroxybutyryl-CoA epimerase: CP971_25990.
19) (S)-3-Hydroxyoctanoyl-CoA <=> 3-Oxooctanoyl-CoA. (S)-3-Hydroxyoctanoyl-CoA + NAD+ <=> 3-Oxooctanoyl-CoA + NADH + H+ (R04745, EC 1.1.1.35). Catalysed by 3-hydroxyacyl-CoA dehydrogenase / enoyl-CoA hydratase / 3-hydroxybutyryl-CoA epimerase: CP971_25990.
20) 3-Oxooctanoyl-CoA <=> Hexanoyl-CoA + Acetyl-CoA. Hexanoyl-CoA + Acetyl-CoA <=> CoA + 3-Oxooctanoyl-CoA (R04747, EC 2.3.1.16). Catalysed by acetyl-CoA acyltransferase: CP971_09640.
21) Hexanoyl-CoA => trans-Hex-2-enoyl-CoA. Hexanoyl-CoA + FAD <=> trans-Hex-2-enoyl-CoA + FADH2 (R04751, EC 1.3.8.7, 1.3.8.8). Catalysed by acyl-CoA dehydrogenase: CP971_06645, CP971_30800; long-chain-acyl-CoA dehydrogenase: CP971_18270, CP971_25980.
22) trans-Hex-2-enoyl-CoA <=> (S)-Hydroxyhexanoyl-CoA. (S)-Hydroxyhexanoyl-CoA <=> trans-Hex-2-enoyl-CoA + H2O (R04749, EC 4.2.1.17). Catalysed by enoyl-CoA hydratase: CP971_06685; 3-hydroxyacyl-CoA dehydrogenase / enoyl-CoA hydratase / 3-hydroxybutyryl-CoA epimerase: CP971_25990.
23) (S)-Hydroxyhexanoyl-CoA <=> 3-Oxohexanoyl-CoA. (S)-Hydroxyhexanoyl-CoA + NAD+ <=> 3-Oxohexanoyl-CoA + NADH + H+ (R04748, EC 1.1.1.35). Catalysed by 3-hydroxyacyl-CoA dehydrogenase / enoyl-CoA hydratase / 3-hydroxybutyryl-CoA epimerase: CP971_25990.
24) 3-Oxohexanoyl-CoA <=> Butanoyl-CoA + Acetyl-CoA. Acetyl-CoA + Butanoyl-CoA <=> CoA + 3-Oxohexanoyl-CoA (R01177, EC 2.3.1.16, 2.3.1.9). Catalysed by acetyl-CoA C-acetyltransferase: CP971_11795, CP971_13340, CP971_25985; acetyl-CoA acyltransferase: CP971_09640.
25) Butanoyl-CoA <=> Crotonoyl-CoA. Butanoyl-CoA + FAD <=> FADH2 + Crotonoyl-CoA (R01175, EC 1.3.8.7). Catalysed by acyl-CoA dehydrogenase: CP971_06645, CP971_30800.
26) Crotonoyl-CoA <=> (S)-3-Hydroxybutanoyl-CoA. (S)-3-Hydroxybutanoyl-CoA <=> Crotonoyl-CoA + H2O (R03026, EC 4.2.1.17). Catalysed by enoyl-CoA hydratase: CP971_06685; 3-hydroxyacyl-CoA dehydrogenase / enoyl-CoA hydratase / 3-hydroxybutyryl-CoA epimerase: CP971_25990.
27) (S)-3-Hydroxybutanoyl-CoA <=> Acetoacetyl-CoA. (S)-3-Hydroxybutanoyl-CoA + NAD+ <=> Acetoacetyl-CoA + NADH + H+ (R01975, EC 1.1.1.35). Catalysed by 3-hydroxyacyl-CoA dehydrogenase / enoyl-CoA hydratase / 3-hydroxybutyryl-CoA epimerase: CP971_25990.
28) Acetoacetyl-CoA <=> Acetyl-CoA. 2 Acetyl-CoA <=> CoA + Acetoacetyl-CoA (R00238, EC 2.3.1.16, 2.3.1.9). Catalysed by acetyl-CoA C-acetyltransferase: CP971_11795, CP971_13340, CP971_25985; acetyl-CoA acyltransferase: CP971_09640.

## Fatty acid biosynthesis, initiation (module M00082, partly present)
1) Acetyl-CoA => Malonyl-CoA. ATP + Acetyl-CoA + HCO3- <=> ADP + Orthophosphate + Malonyl-CoA (R00742, EC 6.4.1.2). Catalysed by acetyl-CoA/propionyl-CoA/long-chain acyl-CoA carboxylase, biotin carboxylase, biotin carboxyl carrier protein: CP971_20405.
2) Malonyl-CoA => Malonyl-[acyl-carrier protein]. Malonyl-CoA + Acyl-carrier protein <=> CoA + Malonyl-[acyl-carrier protein] (R01626, EC 2.3.1.39). Catalysed by [acyl-carrier-protein] S-malonyltransferase: CP971_23215, CP971_29270.
3) From the substrate of step 1: Acetyl-CoA => Acetyl-[acyl-carrier protein]. Reaction R01624. No gene is listed for this step.
4) Acetyl-[acyl-carrier protein] + Malonyl-[acyl-carrier protein] => Acetoacetyl-[acp]. Acetyl-[acyl-carrier protein] + Malonyl-[acyl-carrier protein] <=> Acetoacetyl-[acp] + CO2 + Acyl-carrier protein (R04355, EC 2.3.1.179). Catalysed by 3-oxoacyl-[acyl-carrier-protein] synthase II: CP971_15640, CP971_15645, fabF (CP971_23200).
  Alternative to steps 3-4: Acetyl-CoA + Malonyl-[acyl-carrier protein] => Acetoacetyl-[acp]. Acetyl-CoA + Malonyl-[acyl-carrier protein] <=> Acetoacetyl-[acp] + CoA + CO2 (R10707, EC 2.3.1.180). Catalysed by 3-oxoacyl-[acyl-carrier-protein] synthase III: CP971_07580, CP971_19235, CP971_23210.

## Further reactions
  Acetoacetyl-[acp] => (3R)-3-Hydroxybutanoyl-[acyl-carrier protein]. (3R)-3-Hydroxybutanoyl-[acyl-carrier protein] + NADP+ <=> Acetoacetyl-[acp] + NADPH + H+ (R04533, EC 1.1.1.100). Catalysed by 3-oxoacyl-[acyl-carrier protein] reductase: CP971_02640, CP971_03745, CP971_05095, CP971_05620, CP971_08050, fabG (CP971_08725), CP971_08800, CP971_15165, CP971_15650, CP971_26820.
  Butyryl-[acp] + Malonyl-[acyl-carrier protein] => 3-Oxohexanoyl-[acp]. Butyryl-[acp] + Malonyl-[acyl-carrier protein] <=> 3-Oxohexanoyl-[acp] + CO2 + Acyl-carrier protein (R04952, EC 2.3.1.179). Catalysed by 3-oxoacyl-[acyl-carrier-protein] synthase II: CP971_15640, CP971_15645, fabF.
  3-Oxohexanoyl-[acp] => (3R)-3-Hydroxyhexanoyl-[acyl-carrier protein]. (3R)-3-Hydroxyhexanoyl-[acyl-carrier protein] + NADP+ <=> 3-Oxohexanoyl-[acp] + NADPH + H+ (R04953, EC 1.1.1.100). Catalysed by 3-oxoacyl-[acyl-carrier protein] reductase: CP971_02640, CP971_03745, CP971_05095, CP971_05620, CP971_08050, fabG, CP971_08800, CP971_15165, CP971_15650, CP971_26820.
  Hexanoyl-[acp] + Malonyl-[acyl-carrier protein] => 3-Oxooctanoyl-[acp]. Hexanoyl-[acp] + Malonyl-[acyl-carrier protein] <=> 3-Oxooctanoyl-[acp] + CO2 + Acyl-carrier protein (R04957, EC 2.3.1.179). Catalysed by 3-oxoacyl-[acyl-carrier-protein] synthase II: CP971_15640, CP971_15645, fabF.
  3-Oxooctanoyl-[acp] => (3R)-3-Hydroxyoctanoyl-[acyl-carrier protein]. (3R)-3-Hydroxyoctanoyl-[acyl-carrier protein] + NADP+ <=> 3-Oxooctanoyl-[acp] + NADPH + H+ (R04536, EC 1.1.1.100). Catalysed by 3-oxoacyl-[acyl-carrier protein] reductase: CP971_02640, CP971_03745, CP971_05095, CP971_05620, CP971_08050, fabG, CP971_08800, CP971_15165, CP971_15650, CP971_26820.
  Octanoyl-[acp] + Malonyl-[acyl-carrier protein] => 3-Oxodecanoyl-[acp]. Octanoyl-[acp] + Malonyl-[acyl-carrier protein] <=> 3-Oxodecanoyl-[acp] + CO2 + Acyl-carrier protein (R04960, EC 2.3.1.179). Catalysed by 3-oxoacyl-[acyl-carrier-protein] synthase II: CP971_15640, CP971_15645, fabF.
  3-Oxodecanoyl-[acp] => (3R)-3-Hydroxydecanoyl-[acyl-carrier protein]. (3R)-3-Hydroxydecanoyl-[acyl-carrier protein] + NADP+ <=> 3-Oxodecanoyl-[acp] + NADPH (R04534, EC 1.1.1.100). Catalysed by 3-oxoacyl-[acyl-carrier protein] reductase: CP971_02640, CP971_03745, CP971_05095, CP971_05620, CP971_08050, fabG, CP971_08800, CP971_15165, CP971_15650, CP971_26820.
  Decanoyl-[acp] + Malonyl-[acyl-carrier protein] => 3-Oxododecanoyl-[acp]. Decanoyl-[acp] + Malonyl-[acyl-carrier protein] <=> 3-Oxododecanoyl-[acp] + CO2 + Acyl-carrier protein (R04963, EC 2.3.1.179). Catalysed by 3-oxoacyl-[acyl-carrier-protein] synthase II: CP971_15640, CP971_15645, fabF.
  3-Oxododecanoyl-[acp] => (3R)-3-Hydroxydodecanoyl-[acyl-carrier protein]. (3R)-3-Hydroxydodecanoyl-[acyl-carrier protein] + NADP+ <=> 3-Oxododecanoyl-[acp] + NADPH + H+ (R04964, EC 1.1.1.100). Catalysed by 3-oxoacyl-[acyl-carrier protein] reductase: CP971_02640, CP971_03745, CP971_05095, CP971_05620, CP971_08050, fabG, CP971_08800, CP971_15165, CP971_15650, CP971_26820.
  Dodecanoyl-[acyl-carrier protein] + Malonyl-[acyl-carrier protein] => 3-Oxotetradecanoyl-[acp]. Dodecanoyl-[acyl-carrier protein] + Malonyl-[acyl-carrier protein] <=> 3-Oxotetradecanoyl-[acp] + CO2 + Acyl-carrier protein (R04726, EC 2.3.1.179). Catalysed by 3-oxoacyl-[acyl-carrier-protein] synthase II: CP971_15640, CP971_15645, fabF.
  3-Oxotetradecanoyl-[acp] => (3R)-3-Hydroxytetradecanoyl-[acyl-carrier protein]. (3R)-3-Hydroxytetradecanoyl-[acyl-carrier protein] + NADP+ <=> 3-Oxotetradecanoyl-[acp] + NADPH + H+ (R04566, EC 1.1.1.100). Catalysed by 3-oxoacyl-[acyl-carrier protein] reductase: CP971_02640, CP971_03745, CP971_05095, CP971_05620, CP971_08050, fabG, CP971_08800, CP971_15165, CP971_15650, CP971_26820.
  Tetradecanoyl-[acp] + Malonyl-[acyl-carrier protein] => 3-Oxohexadecanoyl-[acp]. Tetradecanoyl-[acp] + Malonyl-[acyl-carrier protein] <=> 3-Oxohexadecanoyl-[acp] + CO2 + Acyl-carrier protein (R04968, EC 2.3.1.179). Catalysed by 3-oxoacyl-[acyl-carrier-protein] synthase II: CP971_15640, CP971_15645, fabF.
  3-Oxohexadecanoyl-[acp] => (3R)-3-Hydroxypalmitoyl-[acyl-carrier protein]. (3R)-3-Hydroxypalmitoyl-[acyl-carrier protein] + NADP+ <=> 3-Oxohexadecanoyl-[acp] + NADPH + H+ (R04543, EC 1.1.1.100). Catalysed by 3-oxoacyl-[acyl-carrier protein] reductase: CP971_02640, CP971_03745, CP971_05095, CP971_05620, CP971_08050, fabG, CP971_08800, CP971_15165, CP971_15650, CP971_26820.
  Hexadecanoic acid => Palmitoyl-CoA. ATP + Hexadecanoic acid + CoA <=> AMP + Palmitoyl-CoA + Diphosphate (R01280, EC 6.2.1.3). Catalysed by long-chain-fatty-acid---CoA ligase: CP971_02440, CP971_06025, CP971_22800, CP971_23985, CP971_24440, CP971_29855.
  Hexadecanoyl-[acp] => 3-Oxostearoyl-[acp]. Hexadecanoyl-[acp] + Malonyl-[acyl-carrier protein] <=> 3-Oxostearoyl-[acp] + Acyl-carrier protein + CO2 (R07762, EC 2.3.1.179). Catalysed by 3-oxoacyl-[acyl-carrier-protein] synthase II: CP971_15640, CP971_15645, fabF.
  3-Oxostearoyl-[acp] => (3R)-3-Hydroxyoctadecanoyl-[acyl-carrier protein]. 3-Oxostearoyl-[acp] + NADPH + H+ <=> (3R)-3-Hydroxyoctadecanoyl-[acyl-carrier protein] + NADP+ (R07763, EC 1.1.1.100). Catalysed by 3-oxoacyl-[acyl-carrier protein] reductase: CP971_02640, CP971_03745, CP971_05095, CP971_05620, CP971_08050, fabG, CP971_08800, CP971_15165, CP971_15650, CP971_26820.
  Links Octadecanoyl-[acyl-carrier protein] and Oleoyl-[acyl-carrier protein]. Octadecanoyl-[acyl-carrier protein] + 2 Reduced ferredoxin + Oxygen + 2 H+ <=> Oleoyl-[acyl-carrier protein] + 2 Oxidized ferredoxin + 2 H2O (R03370, EC 1.14.19.2). Catalysed by acyl-[acyl-carrier protein] desaturase: CP971_10270.
  Links Stearoyl-CoA and Oleoyl-CoA. Stearoyl-CoA + 2 Ferrocytochrome b5 + Oxygen + 2 H+ <=> Oleoyl-CoA + 2 Ferricytochrome b5 + 2 H2O (R02222, EC 1.14.19.1). Catalysed by stearoyl-CoA desaturase (Delta-9 desaturase): CP971_13510.

## Modules complete in this genome
  beta-Oxidation, acyl-CoA synthesis (M00086)
  beta-Oxidation (M00087)
